Phosphatidylcholine Biosynthesis PC(16:0/20:5(5Z,8Z,11Z,14Z,17Z)) (SMP0080530, PW081546)

Organism: Bos taurus
Category: Metabolite Pathway / Metabolic
Propagated by homology from SMP0014322

Summary
Phosphatidylcholines (PC) are a class of phospholipids that incorporate a phosphocholine headgroup into a diacylglycerol backbone. They are the most abundant phospholipid in eukaryotic cell membranes and has both structural and signalling roles. In eukaryotes, there exist two phosphatidylcholine biosynthesis pathways: the Kennedy pathway and the methylation pathway. The Kennedy pathway begins with the direct phosphorylation of free choline into phosphocholine followed by conversion into CDP-choline and subsequently phosphatidylcholine. It is the major synthesis route in animals. The methylation pathway involves the 3 successive methylations of phosphatidylethanolamine to form phosphatidylcholine. The first reaction of the Kennedy pathway involves the cytosol-localized enzyme choline/ethanolamine kinase catalyzing the conversion of choline into phosphocholine. Second, choline-phosphate cytidylyltransferase, localized to the endoplasmic reticulum membrane, catalyzes the conversion of phosphocholine to CDP-choline. Last, choline/ethanolaminephosphotransferase catalyzes phosphatidylcholine biosynthesis from CDP-choline. It requires either magnesium or manganese ions as cofactors. A parallel Kennedy pathway forms phosphatidylethanolamine from ethanolamine - the only difference being a different enzyme, ethanolamine-phosphate cytidylyltransferase, catalyzing the second step. Phosphatidylethanolamine is also synthesized from phosphatidylserine in the mitochondrial membrane by phosphatidylserine decarboxylase. Phosphatidylethanolamine funnels into the methylation pathway in which phosphatidylethanolamine N-methyltransferase (PEMT) then catalyzes three sequential N-methylation steps to convert phosphatidylethanolamine to phosphatidylcholine. PEMT uses S-adenosyl-L-methionine as a methyl donor.

Reactions
1. PS(16:0/20:5(5Z,8Z,11Z,14Z,17Z)) => Carbon dioxide + PE(16:0/20:5(5Z,8Z,11Z,14Z,17Z)); catalyst: Phosphatidylserine decarboxylase proenzyme, mitochondrial (PISD)
2. Transport: PE(16:0/20:5(5Z,8Z,11Z,14Z,17Z)) [Mitochondrial Inner Membrane] => PE(16:0/20:5(5Z,8Z,11Z,14Z,17Z)) [Mitochondrial membrane]
3. Transport: PE(16:0/20:5(5Z,8Z,11Z,14Z,17Z)) [Endoplasmic Reticulum Membrane] => PE(16:0/20:5(5Z,8Z,11Z,14Z,17Z)) [Mitochondrial membrane]
4. PE(16:0/20:5(5Z,8Z,11Z,14Z,17Z)) + S-Adenosylmethionine => PE-NMe(16:0/20:5(5Z,8Z,11Z,14Z,17Z)) + S-Adenosylhomocysteine; catalyst: Phosphatidylethanolamine N-methyltransferase (PEMT)
5. PE-NMe(16:0/20:5(5Z,8Z,11Z,14Z,17Z)) + S-Adenosylmethionine => S-Adenosylhomocysteine + PE-NMe2(16:0/20:5(5Z,8Z,11Z,14Z,17Z)); catalyst: Phosphatidylethanolamine N-methyltransferase (PEMT); EC 2.1.1.71
6. PE-NMe2(16:0/20:5(5Z,8Z,11Z,14Z,17Z)) + S-Adenosylmethionine => S-Adenosylhomocysteine + PC(16:0/20:5(5Z,8Z,11Z,14Z,17Z)); catalyst: Phosphatidylethanolamine N-methyltransferase (PEMT); EC 2.1.1.71
7. Transport: PC(16:0/20:5(5Z,8Z,11Z,14Z,17Z)) [Endoplasmic Reticulum Membrane] => PC(16:0/20:5(5Z,8Z,11Z,14Z,17Z)) [Mitochondrial membrane]
8. Ethanolamine + Adenosine triphosphate => Adenosine diphosphate + Hydrogen Ion + O-Phosphoethanolamine; catalyst: Choline kinase alpha (CHKA); EC 2.7.1.82
9. Cytidine triphosphate + O-Phosphoethanolamine => CDP-Ethanolamine + Pyrophosphate; catalyst: Ethanolamine-phosphate cytidylyltransferase (PCYT2); EC 2.7.7.14
10. CDP-Ethanolamine + DG(16:0/20:5(5Z,8Z,11Z,14Z,17Z)/0:0) => Cytidine monophosphate + PE(16:0/20:5(5Z,8Z,11Z,14Z,17Z)); catalyst: Ethanolaminephosphotransferase 1 (SELENOI)
11. Choline + Adenosine triphosphate => Adenosine diphosphate + Phosphorylcholine; catalyst: Choline kinase alpha (CHKA)
12. Cytidine triphosphate + Phosphorylcholine => CDP-Choline + Pyrophosphate; catalyst: Ethanolamine-phosphate cytidylyltransferase (PCYT2); EC 2.7.7.15
13. DG(16:0/20:5(5Z,8Z,11Z,14Z,17Z)/0:0) + CDP-Choline => Cytidine monophosphate + PC(16:0/20:5(5Z,8Z,11Z,14Z,17Z)) + Hydrogen Ion; catalyst: Ethanolaminephosphotransferase 1 (SELENOI)

Proteins
Phosphatidylethanolamine N-methyltransferase (PEMT, Q7YRH6); Phosphatidylserine decarboxylase proenzyme, mitochondrial (PISD, Q58DH2); Ethanolamine-phosphate cytidylyltransferase (PCYT2, Q5EA75); Choline kinase alpha (CHKA, F1MI39); Ethanolaminephosphotransferase 1 (SELENOI, Q17QM4)

Metabolites
Adenosine diphosphate; Adenosine triphosphate; CDP-Choline; CDP-Ethanolamine; Carbon dioxide; Choline; Cytidine monophosphate; Cytidine triphosphate; DG(16:0/20:5(5Z,8Z,11Z,14Z,17Z)/0:0); Ethanolamine; Hydrogen Ion; O-Phosphoethanolamine; PC(16:0/20:5(5Z,8Z,11Z,14Z,17Z)); PE(16:0/20:5(5Z,8Z,11Z,14Z,17Z)); PE-NMe(16:0/20:5(5Z,8Z,11Z,14Z,17Z)); PE-NMe2(16:0/20:5(5Z,8Z,11Z,14Z,17Z)); PS(16:0/20:5(5Z,8Z,11Z,14Z,17Z)); Phosphorylcholine; Pyrophosphate; S-Adenosylhomocysteine; S-Adenosylmethionine

References
PMID 16305752, PMID 19393038, PMID 6859873